One subsystem of 1538295.0 (lanl/friendlyNets), a genome-scale metabolic model of Aquabacterium sp. NJ1: 19 reactions and 16 genes.
The model file names no subsystems; reactions are grouped by the subsystem or pathway that their identifiers have in BiGG, VMH, KEGG or MetaCyc, so a group may be only a fragment of its pathway.

- Shikimate + ATP → 3-phosphoshikimate + ADP + H+ in the cytosol. ATP:shikimate 3-phosphotransferase (EC 2.7.1.71), encoded by KGM41193.1.
- Phosphoenolpyruvate + 3-phosphoshikimate ⇌ Phosphate + 5-O--1-Carboxyvinyl-3-phosphoshikimate in the cytosol. Phosphoenolpyruvate:3-phosphoshikimate 5-O-(1-carboxyvinyl)-transferase (EC 2.5.1.19), encoded by KGM41095.1 or KGM41096.1.
- 5-O--1-Carboxyvinyl-3-phosphoshikimate → Phosphate + Chorismate in the cytosol. 5-O-(1-Carboxyvinyl)-3-phosphoshikimate phosphate-lyase (chorismate-forming) (EC 4.2.3.5), encoded by KGM39457.1.
- L-Glutamine + Chorismate → Anthranilate + Pyruvate + L-Glutamate + H+ in the cytosol. Chorismate pyruvate-lyase (amino-accepting) (EC 4.1.3.27), encoded by KGM42154.1 and KGM42156.1.
- Anthranilate + PRPP → PPi + H+ + N-5-phosphoribosyl-anthranilate in the cytosol. N-(5-Phospho-D-ribosyl)anthranilate:pyrophosphate phosphoribosyl-transferase (EC 2.4.2.18), encoded by KGM40586.1.
- N-5-phosphoribosyl-anthranilate ⇌ 1-(2-carboxyphenylamino)-1-deoxyribulose 5-phosphate in the cytosol. N-(5-Phospho-beta-D-ribosyl)anthranilate ketol-isomerase (EC 5.3.1.24), encoded by KGM41329.1.
- H+ + 1-(2-carboxyphenylamino)-1-deoxyribulose 5-phosphate → H2O + CO2 + Indoleglycerol phosphate in the cytosol. 1-(2-Carboxyphenylamino)-1-deoxy-D-ribulose-5-phosphate carboxy-lyase(cyclizing) (EC 4.1.1.48), encoded by KGM40588.1.
- Indoleglycerol phosphate ⇌ Glyceraldehyde3-phosphate + indol in the cytosol. (1S,2R)-1-C-(indol-3-yl)glycerol 3-phosphate D-glyceraldehyde-3-phosphate-lyase (EC 4.1.2.8, 4.2.1.20), encoded by KGM42350.1 and KGM42351.1.
- L-Serine + indol → L-Tryptophan + H2O in the cytosol. L-serine hydro-lyase (adding indole; L-tryptophan-forming) (EC 4.2.1.122, 4.2.1.20), encoded by KGM42350.1 and KGM42351.1.
- Chorismate → Prephenate in the cytosol. Chorismate pyruvatemutase (EC 5.4.99.5), encoded by KGM42285.1 or KGM42285.1.
- Prephenate + NAD → p-hydroxyphenylpyruvate + NADH + CO2 in the cytosol. Prephenate:NAD+ oxidoreductase(decarboxylating) (EC 1.3.1.12), encoded by KGM41095.1 or KGM41096.1.
- NADP + Prephenate → NADPH + CO2 + p-hydroxyphenylpyruvate in the cytosol. Prephenate:NADP+ oxidoreductase(decarboxylating) (EC 1.3.1.13), encoded by KGM41096.1.
- H+ + Prephenate → Phenylpyruvate + H2O + CO2 in the cytosol. prephenate hydro-lyase (decarboxylating; phenylpyruvate-forming) (EC 4.2.1.51, 4.2.1.91), encoded by KGM42285.1 or KGM42285.1.
- NH3 + Chorismate → H2O + Pyruvate + H+ + Anthranilate in the cytosol. chorismate pyruvate-lyase (amino-accepting; anthranilate-forming) (EC 4.1.3.27), encoded by KGM42154.1 and KGM42156.1.
- NADP + Shikimate ⇌ 3-Dehydroshikimate + NADPH + H+ in the cytosol. Shikimate:NADP+ 3-oxidoreductase (EC 1.1.1.25, 1.1.1.282), encoded by KGM39985.1.
- H2O + Phosphoenolpyruvate + D-Erythrose4-phosphate → Phosphate + DAHP in the cytosol. Phosphoenolpyruvate:D-erythrose-4-phosphate C-(1-carboxyvinyl)transferase (phosphate hydrolysing, 2-carboxy-2-oxoethyl-forming) (EC 2.5.1.54, 4.1.2.15), encoded by KGM40627.1.
- DAHP → 5-Dehydroquinate + Phosphate in the cytosol. 2-Dehydro-3-deoxy-D-arabino-heptonate 7-phosphate phosphate-lyase (cyclyzing) (EC 4.2.3.4), encoded by KGM41142.1.
- 5-Dehydroquinate → H2O + 3-Dehydroshikimate in the cytosol. 3-Dehydroquinate hydro-lyase (EC 4.2.1.10), encoded by KGM41991.1.
- Pretyrosine + NAD → NADH + CO2 + L-Tyrosine in the cytosol. L-arogenate:NAD+ oxidoreductase (EC 1.3.1.43, 1.3.1.79), encoded by KGM41096.1.

Genes: KGM42350.1, KGM42351.1, KGM41193.1, KGM41095.1, KGM41096.1, KGM41142.1, KGM42154.1, KGM42156.1, KGM42285.1, KGM39985.1, KGM39457.1, KGM41329.1, KGM40586.1, KGM41991.1, KGM40627.1, KGM40588.1

Subsystem: Phenylalanine, tyrosine and tryptophan biosynthesis